Bacillus subtilis subsp. subtilis str. 168 SEED model (ModelSEED/ProjectNotebooks): genome-scale metabolic model of Bacillus subtilis subsp. subtilis str. 168
File Bacillus subtilis subsp. subtilis str. 168_4.xml in the GitHub repository ModelSEED/ProjectNotebooks.

The model has 1693 reactions, 1615 metabolites and 1014 genes. Metabolites by compartment: cytosol 1156, extracellular 459.

Subsystems (reactions, genes):
- Reactions with no subsystem: 889, 589
- Exchange and demand reactions: 230, 0
- Fatty Acid Biosynthesis FASII: 40, 12
- Purine conversions: 28, 19
- pyrimidine conversions: 26, 16
- Methionine Biosynthesis: 21, 17
- Folate Biosynthesis: 16, 12
- Branched-Chain Amino Acid Biosynthesis: 15, 11
- TCA Cycle: 14, 16
- De Novo Purine Biosynthesis: 12, 14
- Heme and Siroheme Biosynthesis: 12, 13
- Mevalonate Branch of Isoprenoid Biosynthesis: 11, 9
- Glutamine, Glutamate, Aspartate and Asparagine Biosynthesis: 10, 17
- Coenzyme A Biosynthesis: 10, 11
- Arginine Biosynthesis: 9, 9
- NAD and NADP cofactor biosynthesis global: 9, 10
- Histidine Biosynthesis: 9, 9
- Leucine Degradation and HMG-CoA Metabolism: 9, 11
- Tryptophan synthesis: 9, 8
- Formaldehyde assimilation: Ribulose monophosphate pathway: 9, 10
- Thiamin biosynthesis: 9, 10
- Isoleucine degradation: 8, 16
- Inositol catabolism: 8, 7
- Riboflavin, FMN and FAD metabolism: 8, 5
- n-Phenylalkanoic acid degradation: 8, 9
- Methionine Salvage: 7, 7
- Common Pathway For Synthesis of Aromatic Compounds (DAHP synthase to chorismate): 7, 8
- Menaquinone and Phylloquinone Biosynthesis: 7, 8
- Pyruvate metabolism I: anaplerotic reactions, PEP: 7, 9
- D-Galacturonate Utilization: 7, 6
- Lysine Biosynthesis DAP Pathway: 7, 7
- Sialic Acid Metabolism: 6, 5
- Glycolysis and Gluconeogenesis: 6, 7
- Methylcitrate cycle: 6, 5
- Valine degradation: 6, 8
- Glycerol and Glycerol-3-phosphate Uptake and Utilization: 6, 5
- Deoxyribose and Deoxynucleoside Catabolism: 6, 5
- Pentose phosphate pathway: 5, 4
- Coenzyme B12 biosynthesis: 5, 5
- Pyruvate metabolism II: acetyl-CoA, acetogenesis from pyruvate: 5, 10
- Maltose and Maltodextrin Utilization: 5, 6
- Inorganic Sulfur Assimilation: 5, 8
- Polyamine Metabolism: 5, 6
- Isoprenoid Biosynthesis: 5, 3
- Pyruvate Alanine Serine Interconversions: 5, 6
- Biotin biosynthesis: 5, 5
- Acetyl-CoA fermentation to Butyrate: 4, 6
- D-galactarate, D-glucarate and D-glycerate catabolism: 4, 4
- Butanol Biosynthesis: 4, 9
- Proline, 4-hydroxyproline uptake and utilization: 4, 5
- Proline Synthesis: 4, 7
- Glycolate, glyoxylate interconversions: 4, 2
- Phenylalanine and Tyrosine Branches from Chorismate: 4, 2
- Sucrose Metabolism: 4, 7
- L-rhamnose utilization: 4, 3
- Histidine Degradation: 4, 4
- Threonine and Homoserine Biosynthesis: 4, 6
- MLST: 4, 3
- Sucrose utilization: 3, 3
- Lactose and Galactose Uptake and Utilization: 3, 4
- Pyridoxin (Vitamin B6) Biosynthesis: 3, 4
- Arginine and Ornithine Degradation: 3, 4
- Beta-Glucoside Metabolism: 3, 5
- Entner-Doudoroff Pathway: 3, 3
- Glycerolipid and Glycerophospholipid Metabolism in Bacteria: 3, 9
- Fermentations: Mixed acid: 2, 4
- Ribitol, Xylitol, Arabitol, Mannitol and Sorbitol utilization: 2, 2
- dTDP-rhamnose synthesis: 2, 2
- Chitin and N-acetylglucosamine utilization: 2, 2
- Acetoin, butanediol metabolism: 2, 1
- Lysine degradation: 2, 2
- Serine Biosynthesis: 2, 2
- L-Arabinose utilization: 2, 2
- Teichoic and lipoteichoic acids biosynthesis: 2, 2
- Pterin biosynthesis: 2, 4
- Glycine cleavage system: 2, 4
- Protection from Reactive Oxygen Species: 2, 6
- Choline and Betaine Uptake and Betaine Biosynthesis: 2, 1
- Chorismate Synthesis: 2, 3
- Siderophore enterobactin biosynthesis and ferric enterbactin transport: 2, 3
- Alanine biosynthesis: 2, 3
- Threonine degradation: 2, 2
- D-ribose utilization: 2, 2
- One-carbon metabolism by tetrahydropterines: 2, 2
- Mannose Metabolism: 2, 4
- Serine-glyoxylate cycle: 2, 2
- CMP-N-acetylneuraminate Biosynthesis: 1, 1
- Methicillin resistance in Staphylococci: 1, 1
- Xylose utilization: 1, 1
- Mannitol Utilization: 1, 1
- D-Tagatose and Galactitol Utilization: 1, 1
- Fructose utilization: 1, 1
- Protein Acetylation and Deacetylation in Bacteria: 1, 1
- Di-Inositol-Phosphate biosynthesis: 1, 1
- Hexitol degradation: 1, 1
- Calvin-Benson cycle: 1, 1
- Lipid A-Ara4N pathway ( Polymyxin resistance ): 1, 3
- Murein hydrolase regulation and cell death: 1, 1
- Glu-tRNA(Gln) transamidation: 1, 1
- tRNA modification Archaea Henri: 1, 2
- Methylglyoxal Metabolism: 1, 1
- Nudix proteins (nucleoside triphosphate hydrolases): 1, 2
- Threonine anaerobic catabolism gene cluster: 1, 1
- N-linked Glycosylation in Bacteria: 1, 1
- Fructooligosaccharides(FOS) and Raffinose Utilization: 1, 1
- Phenylalanine synthesis: 1, 1
- D-gluconate and ketogluconates metabolism: 1, 1
- Fermentations: Lactate: 1, 1
- Ubiquinone Biosynthesis: 1, 1
- L-ascorbate utilization (and related gene clusters): 1, 1
- Trehalose Uptake and Utilization: 1, 1
- Propanediol utilization: 1, 1
- tRNA processing: 1, 6
- Glyoxylate bypass: 1, 1
- Terminal cytochrome C oxidases: 1, 4
- Transport of Nickel and Cobalt: 1, 3

Biomass reaction Biomass: 40 H2O + 40 ATP + 3.5966e-06 NAD + 3.21316e-06 NADP + 3.11643e-06 CoA + 1.35281e-05 PPi + 3.04081e-06 FAD + 9.67867e-06 Pyridoxal phosphate + 5.9673e-06 S-Adenosyl-L-methionine + 6.88137e-06 AMP + 3.87777e-06 Heme + 4.329e-05 Mn2+ + 5.39898e-06 GDP + 3.663e-05 Zn2+ + 4.57875e-06 GTP + 7.78089e-06 GSH + 7.39426e-06 CMP + 2.48016e-05 Sulfate + 4.96032e-06 CTP + 5.62873e-06 TPP + 3.77929e-05 Cu2+ + 5.95238e-05 Ca2+ + 5.37461e-06 Tetrahydrofolate + 5.93754e-06 CDP + 6.80272e-05 Cl- + 2.6455e-05 Putrescine + 6.57722e-06 GMP + 4.03551e-05 Co2+ + 5.0551e-06 10-Formyltetrahydrofolate + 6.10501e-05 K+ + 6.33232e-06 Riboflavin + 9.92063e-05 Mg + 1.60875e-05 Spermidine + 5.20996e-06 5-Methyltetrahydrofolate + 2.62219e-06 Siroheme + 1.42401e-05 Bactoprenyl diphosphate + 4.2517e-05 Fe2+ + 4.2517e-05 fe3 + 9.86497e-07 tcam + 0.025 DNA + 0.05 mRNA + 0.5 Protein + 6.66933e-06 ACP + 3.39167e-06 2-Demethylmenaquinone 8 + 3.32535e-06 Menaquinone 8 + 1.67336e-05 phosphatidylethanolamine dioctadecanoyl + 6.6387e-06 Peptidoglycan polymer (n subunits) + 1.57353e-06 glycerol teichoic acid (n=45), linked, unsubstituted + 1.13852e-06 glycerol teichoic acid (n=45), linked, D-ala substituted + 8.40653e-07 glycerol teichoic acid (n=45), linked, glucose substituted + 1.73853e-05 Diisoheptadecanoylphosphatidylethanolamine + 1.73853e-05 Dianteisoheptadecanoylphosphatidylethanolamine + 2.84803e-06 Stearoyllipoteichoic acid (n=24), linked, unsubstituted + 2.8654e-06 Isoheptadecanoyllipoteichoic acid (n=24), linked, unsubstituted + 2.8654e-06 Anteisoheptadecanoyllipoteichoic acid (n=24), linked, unsubstituted + 1.54653e-06 Stearoyllipoteichoic acid (n=24), linked, glucose substituted + 1.55164e-06 Isoheptadecanoyllipoteichoic acid (n=24), linked, glucose substituted + 1.55164e-06 Anteisoheptadecanoyllipoteichoic acid (n=24), linked, glucose substituted + 1.38621e-06 Stearoyllipoteichoic acid (n=24), linked, N-acetyl-D-glucosamine + 1.39031e-06 Isoheptadecanoyllipoteichoic acid (n=24), linked, N-acetyl-D-glucosamine + 1.39031e-06 Anteisoheptadecanoyllipoteichoic acid (n=24), linked, N-acetyl-D-glucosamine + 2.08063e-06 Stearoyllipoteichoic acid (n=24), linked, D-alanine substituted + 2.08988e-06 Isoheptadecanoyllipoteichoic acid (n=24), linked, D-alanine substituted + 2.08988e-06 Anteisoheptadecanoyllipoteichoic acid (n=24), linked, D-alanine substituted + 8.54993e-06 Stearoylcardiolipin (B. subtilis) + 8.89047e-06 Isoheptadecanoylcardiolipin (B. subtilis) + 8.89047e-06 Anteisoheptadecanoylcardiolipin (B. subtilis) => 40 ADP + 40 Phosphate + 40 H+ + Biomass + 6.66933e-06 apo-ACP + 1.01914e-05 Peptidoglycan polymer (n-1 subunits)